AGORA2 Enterococcus faecalis RMC65: Glutathione metabolism
Organism: Enterococcus faecalis RMC65
4 reactions and 4 genes.

1. Alanyl Aminopeptidase (Cys-Gly) (AMPTASECG), EC 3.4.11.1, 3.4.11.2, 3.4.11.23, 3.4.13.-, 3.4.13.18
   L-cysteinylglycine + H2O => L-cysteine + Glycine  (cytosol)
   Genes: WOM_RS12895 or WOM_RS07825
   Rhea 28786; KEGG R00899; MetaNetX MNXR95828

2. Gamma-Glutamylcysteine Synthetase (GLUCYS), EC 6.3.2.2
   ATP + L-cysteine + L-glutamate => ADP + gamma-L-Glutamyl-L-cysteine + H+ + phosphate  (cytosol)
   Genes: WOM_RS16575
   Rhea 13288; KEGG R00894; MetaNetX MNXR100074

3. Glutathione Synthetase (GTHS), EC 6.3.2.3
   ATP + gamma-L-Glutamyl-L-cysteine + Glycine => ADP + Reduced glutathione + H+ + phosphate  (cytosol)
   Genes: WOM_RS16575
   Rhea 13560; KEGG R00497; MetaNetX MNXR100450

4. glutathione disulfide reductase (GTHRD), EC 1.8.1.7
   2 Reduced glutathione + NADP+ <=> Oxidized glutathione + H+ + NADPH  (cytosol)
   Genes: WOM_RS17575
   MetaNetX MNXR2826